One subsystem of Generic genome-scale metabolic model of Homo sapiens (QuantitativeBiology/ai-hackathon-humangem), a genome-scale metabolic model of Homo sapiens: 51 reactions and 27 genes.

1. UDP-GlcNAc:betaGal beta-1,3-N-acetylglucosaminyltransferase (LacCer pool), EC 2.4.1.206
   LacCer pool + UDP-N-acetylglucosamine => H+ + lc3Cer + UDP  (cytosol)
   Genes: B3GNT5
   KEGG R05971

2. N-acetyl-beta-D-glucosaminide beta-(1,3)-galactosyltransferase (lc3Cer), EC 2.4.1.86
   lc3Cer + UDP-galactose => H+ + lc4Cer + UDP  (cytosol)
   Genes: B3GALT2 or B3GALT1 or B3GALT5
   KEGG R06006; MetaNetX MNXR190178

3. N-acetyllactosaminide alpha-2,3-sialyltransferase (CMP-N-acetylneuraminate), EC 2.4.3.6
   CMP-N-acetylneuraminate + lc4Cer => 3-isoLM1 + CMP  (cytosol)
   Genes: ST3GAL4 or ST3GAL3
   KEGG R06153

4. 3-galactosyl-N-acetylglucosaminide 4-alpha-L-fucosyltransferase (3-isoLM1), EC 2.4.1.65
   3-isoLM1 + GDP-L-fucose => fuc-3-isoLM1 + GDP + H+  (cytosol)
   Genes: FUT5 or FUT6 or FUT3
   KEGG R06165; MetaNetX MNXR110044

5. 3-galactosyl-N-acetylglucosaminide 4-alpha-L-fucosyltransferase (GDP-L-fucose), EC 2.4.1.65
   GDP-L-fucose + lc4Cer => fuc-Lc4Cer + GDP + H+  (cytosol)
   Genes: FUT5 or FUT6 or FUT3
   KEGG R06155

6. type 1 galactoside alpha-(1,2)-fucosyltransferase (GDP-L-fucose), EC 2.4.1.69
   GDP-L-fucose + lc4Cer => GDP + H+ + IV2Fuc-Lc4Cer  (cytosol)
   Genes: FUT1 or FUT2
   KEGG R06156

7. IV2Fuc-Lc4Cer to G00042 conversion, EC 2.4.1.40
   IV2Fuc-Lc4Cer + UDP-N-acetyl-D-galactosamine => H+ + type I A glycolipid + UDP  (cytosol)
   Genes: ABO
   KEGG R06167; MetaNetX MNXR110046

8. 3-galactosyl-N-acetylglucosaminide 4-alpha-L-fucosyltransferase (GDP-L-fucose), EC 2.4.1.65
   GDP-L-fucose + type I A glycolipid => fucacgalfucgalacglcgalgluside heparan sulfate + GDP + H+  (cytosol)
   Genes: FUT5 or FUT6 or FUT3
   KEGG R06162; MetaNetX MNXR110041

9. fucosylgalactoside 3-alpha-galactosyltransferase (IV2Fuc-Lc4Cer), EC 2.4.1.37
   IV2Fuc-Lc4Cer + UDP-galactose => H+ + type I B glycolipid + UDP  (cytosol)
   Genes: ABO
   KEGG R06168

10. 3-galactosyl-N-acetylglucosaminide 4-alpha-L-fucosyltransferase (G00040), EC 2.4.1.65
   G00040 + GDP + H+ <=> GDP-L-fucose + type I B glycolipid  (cytosol)
   Genes: FUT5 or FUT3
   KEGG R06164; MetaNetX MNXR110043

11. Galactoside alpha-1,2-L-fucosyltransferase, EC 2.4.1.69
   G00038 + GDP-L-fucose => GDP + H+ + type I B glycolipid  (cytosol)
   Genes: FUT1 or FUT2
   KEGG R06170; MetaNetX MNXR110048

12. 3-galactosyl-N-acetylglucosaminide 4-alpha-L-fucosyltransferase (GDP-L-fucose), EC 2.4.1.65
   GDP-L-fucose + IV2Fuc-Lc4Cer => GDP + H+ + IV2Fuc,III4Fuc-Lc4Cer  (cytosol)
   Genes: FUT5 or FUT6 or FUT3
   KEGG R06163; MetaNetX MNXR110042

13. 4-galactosyl-N-acetylglucosaminide 3-alpha-L-fucosyltransferase (GDP-L-fucose), EC 2.4.1.152, 2.4.1.-
   GDP-L-fucose + sialyl-3-paragloboside => GDP + H+ + IV3NeuAc,III3Fuc-nLc4Cer  (cytosol)
   Genes: FUT9 or FUT7 or FUT4
   KEGG R06075

14. type 1 galactoside alpha-(1,2)-fucosyltransferase (GDP-L-fucose), EC 2.4.1.69
   GDP-L-fucose + nLc5Cer(G00051) => GDP + H+ + type II B antigen  (cytosol)
   Genes: FUT1 or FUT2
   KEGG R06027; MetaNetX MNXR109991

15. 4-galactosyl-N-acetylglucosaminide 3-alpha-L-fucosyltransferase (GDP-L-fucose), EC 2.4.1.152, 2.4.1.-
   GDP-L-fucose + IV2Fuc-nLc4Cer => GDP + H+ + III3,IV2Fuc-nLc4Cer  (cytosol)
   Genes: FUT9 or FUT7 or FUT4
   KEGG R06095

16. type 1 galactoside alpha-(1,2)-fucosyltransferase (GDP-L-fucose), EC 2.4.1.69
   GDP-L-fucose + paragloboside => GDP + H+ + IV2Fuc-nLc4Cer  (cytosol)
   Genes: FUT1 or FUT2
   KEGG R06024

17. fucosylgalactoside 3-alpha-galactosyltransferase (IV2Fuc-nLc4Cer), EC 2.4.1.37
   IV2Fuc-nLc4Cer + UDP-galactose => H+ + type II B antigen + UDP  (cytosol)
   Genes: ABO
   KEGG R06029; MetaNetX MNXR109993

18. IV2Fuc-nLc4Cer to type II A antigen conversion, EC 2.4.1.40
   IV2Fuc-nLc4Cer + UDP-N-acetyl-D-galactosamine => H+ + type II A antigen + UDP  (cytosol)
   Genes: ABO
   KEGG R06187; MetaNetX MNXR110055

19. type II A antigen to G00057 conversion, EC 2.4.1.-
   type II A antigen + UDP-galactose => G00057 + H+ + UDP  (cytosol)
   KEGG R06198; MetaNetX MNXR110063

20. type 1 galactoside alpha-(1,2)-fucosyltransferase (G00057), EC 2.4.1.69
   G00057 + GDP-L-fucose => GDP + H+ + type III H glycolipid  (cytosol)
   Genes: FUT1 or FUT2
   KEGG R06031; MetaNetX MNXR109995

21. G00058 to G00059 conversion, EC 2.4.1.40
   type III H glycolipid + UDP-N-acetyl-D-galactosamine => H+ + type III A glycolipid + UDP  (cytosol)
   Genes: ABO
   KEGG R06197

22. 4-galactosyl-N-acetylglucosaminide 3-alpha-L-fucosyltransferase (GDP-L-fucose), EC 2.4.1.152, 2.4.1.65, 2.4.1.-
   GDP-L-fucose + paragloboside => GDP + H+ + III3Fuc-nLc4Cer  (cytosol)
   Genes: FUT5 or FUT6 or FUT3 or FUT9 or FUT4
   KEGG R06025

23. 4-galactosyl-N-acetylglucosaminide 3-alpha-L-fucosyltransferase (GDP-L-fucose), EC 2.4.1.152, 2.4.1.65, 2.4.1.-
   GDP-L-fucose + nLc8Cer => G00084 + GDP + H+  (cytosol)
   Genes: FUT5 or FUT6 or FUT3 or FUT9 or FUT4
   KEGG R06039; MetaNetX MNXR110000

24. 4-galactosyl-N-acetylglucosaminide 3-alpha-L-fucosyltransferase (G00084), EC 2.4.1.152, 2.4.1.65, 2.4.1.-
   G00084 + GDP-L-fucose => G00085 + GDP + H+  (cytosol)
   Genes: FUT5 or FUT6 or FUT3 or FUT9 or FUT4
   KEGG R06222; MetaNetX MNXR110077

25. 4-galactosyl-N-acetylglucosaminide 3-alpha-L-fucosyltransferase (G00085), EC 2.4.1.152, 2.4.1.65, 2.4.1.-
   G00085 + GDP-L-fucose => G00086 + GDP + H+  (cytosol)
   Genes: FUT5 or FUT6 or FUT3 or FUT9 or FUT4
   KEGG R06224; MetaNetX MNXR110078

26. 4-galactosyl-N-acetylglucosaminide 3-alpha-L-fucosyltransferase (GDP-L-fucose), EC 2.4.1.152, 2.4.1.65, 2.4.1.-
   GDP-L-fucose + nLc6Cer => GDP + H+ + V3Fuc-nLc6Cer  (cytosol)
   Genes: FUT5 or FUT6 or FUT3 or FUT9 or FUT4
   KEGG R06038; MetaNetX MNXR109999

27. 4-galactosyl-N-acetylglucosaminide 3-alpha-L-fucosyltransferase (GDP-L-fucose), EC 2.4.1.152, 2.4.1.65, 2.4.1.-
   GDP-L-fucose + V3Fuc-nLc6Cer => GDP + H+ + V3Fuc,III3Fuc-nLc6Cer  (cytosol)
   Genes: FUT5 or FUT6 or FUT3 or FUT9 or FUT4
   KEGG R06221; MetaNetX MNXR153642

28. type 1 galactoside alpha-(1,2)-fucosyltransferase (GDP-L-fucose), EC 2.4.1.69
   GDP-L-fucose + nLc6Cer => GDP + H+ + VI2Fuc-nLc6  (cytosol)
   Genes: FUT1 or FUT2
   KEGG R06035; MetaNetX MNXR109997

29. 4-galactosyl-N-acetylglucosaminide 3-alpha-L-fucosyltransferase (GDP-L-fucose), EC 2.4.1.152, 2.4.1.65, 2.4.1.-
   GDP-L-fucose + VI2Fuc-nLc6 => G00081 + GDP + H+  (cytosol)
   Genes: FUT5 or FUT6 or FUT3 or FUT9 or FUT4
   KEGG R06076; MetaNetX MNXR110017

30. 4-galactosyl-N-acetylglucosaminide 3-alpha-L-fucosyltransferase (G00081), EC 2.4.1.152, 2.4.1.65, 2.4.1.-
   G00081 + GDP-L-fucose => G00082 + GDP + H+  (cytosol)
   Genes: FUT5 or FUT6 or FUT3 or FUT9 or FUT4
   KEGG R06227; MetaNetX MNXR110080

31. fucosylgalactoside 3-alpha-galactosyltransferase (UDP-galactose), EC 2.4.1.37
   UDP-galactose + VI2Fuc-nLc6 => G00083 + H+ + UDP  (cytosol)
   Genes: ABO
   KEGG R06190; MetaNetX MNXR110057

32. UDP-N-acetyl-D-galactosamine to G00072 conversion, EC 2.4.1.40
   UDP-N-acetyl-D-galactosamine + VI2Fuc-nLc6 => G00072 + H+ + UDP  (cytosol)
   Genes: ABO
   KEGG R06193; MetaNetX MNXR110060

33. G00072 to G00073 conversion, EC 2.4.1.-
   G00072 + UDP-galactose => G00073 + H+ + UDP  (cytosol)
   KEGG R06192; MetaNetX MNXR110059

34. type 1 galactoside alpha-(1,2)-fucosyltransferase (G00073), EC 2.4.1.69
   G00073 + GDP-L-fucose => G00074 + GDP + H+  (cytosol)
   Genes: FUT1 or FUT2
   KEGG R06041; MetaNetX MNXR110001

35. G00074 to type IIIAb conversion, EC 2.4.1.40
   G00074 + UDP-N-acetyl-D-galactosamine => H+ + type IIIAb + UDP  (cytosol)
   Genes: ABO
   KEGG R06191; MetaNetX MNXR110058

36. type 1 galactoside alpha-(1,2)-fucosyltransferase (GDP-L-fucose), EC 2.4.1.69
   GDP-L-fucose + iso-nLc8Cer => GDP + H+ + monofucosyllactoisooctaosylceramide  (cytosol)
   Genes: FUT1 or FUT2
   KEGG R06085

37. type 1 galactoside alpha-(1,2)-fucosyltransferase (GDP-L-fucose), EC 2.4.1.69
   GDP-L-fucose + monofucosyllactoisooctaosylceramide => G00079 + GDP + H+  (cytosol)
   Genes: FUT1 or FUT2
   KEGG R06086

38. 4-galactosyl-N-acetylglucosaminide 3-alpha-L-fucosyltransferase (GDP-L-fucose), EC 2.4.1.152, 2.4.1.65, 2.4.1.-
   GDP-L-fucose + nLc6Cer => GDP + H+ + III3Fuc-nLc6Cer  (cytosol)
   Genes: FUT5 or FUT6 or FUT3 or FUT9 or FUT4
   KEGG R06230; MetaNetX MNXR110081

39. N-acetyllactosaminide 3-alpha-galactosyltransferase (lc4Cer), EC 2.4.1.87
   lc4Cer + UDP-galactose => G00038 + H+ + UDP  (cytosol)
   Genes: GBGT1
   KEGG R06169; MetaNetX MNXR110047

40. beta-1,4-galactosyltransferase (lc3Cer), EC 2.4.1.-
   lc3Cer + UDP-galactose => H+ + paragloboside + UDP  (cytosol)
   Genes: B4GALT1 or B4GALT2 or B4GALT4 or B4GALT3
   Rhea 31499; KEGG R05977

41. ST3 beta-galactoside alpha-2,3-sialyltransferase (CMP-N-acetylneuraminate), EC 2.4.3.6
   CMP-N-acetylneuraminate + paragloboside => CMP + H+ + sialyl-3-paragloboside  (cytosol)
   Genes: ST3GAL6
   Rhea 18913; KEGG R06026

42. ST8 alpha-N-acetyl-neuraminide alpha-2,8-sialyltransferase (CMP-N-acetylneuraminate), EC 2.4.3.8
   CMP-N-acetylneuraminate + sialyl-3-paragloboside => 3,8-LD1 + CMP + H+  (cytosol)
   Genes: ST8SIA1
   KEGG R06032

43. N-acetyllactosaminide 3-alpha-galactosyltransferase (paragloboside), EC 2.4.1.87
   paragloboside + UDP-galactose => H+ + nLc5Cer(G00051) + UDP  (cytosol)
   Genes: GBGT1
   KEGG R05978; MetaNetX MNXR109969

44. N-acetyllactosaminide beta-1,3-N-acetylglucosaminyltransferase (paragloboside), EC 2.4.1.149, 2.4.1.-
   paragloboside + UDP-N-acetylglucosamine => H+ + nLc5Cer + UDP  (cytosol)
   Genes: B3GNT2 or B3GNT4 or B3GNT3
   KEGG R05975

45. beta-1,4-galactosyltransferase (nLc5Cer), EC 2.4.1.-
   nLc5Cer + UDP-galactose => H+ + nLc6Cer + UDP  (cytosol)
   Genes: B4GALT1 or B4GALT2 or B4GALT4 or B4GALT3
   KEGG R06033; MetaNetX MNXR109996

46. N-acetyllactosaminide beta-1,3-N-acetylglucosaminyltransferase (nLc6Cer), EC 2.4.1.149, 2.4.1.-
   nLc6Cer + UDP-N-acetylglucosamine => H+ + nLc7Cer + UDP  (cytosol)
   Genes: B3GNT2 or B4GAT1 or B3GNT4 or B3GNT3
   KEGG R05974; MetaNetX MNXR109967

47. UDP-GlcNAc:betaGal beta-1,3-N-acetylglucosaminyltransferase (nLc7Cer), EC 2.4.1.-
   nLc7Cer + UDP-galactose => H+ + nLc8Cer + UDP  (cytosol)
   Genes: B3GNT3
   KEGG R06097

48. glucosaminyl (N-acetyl) transferase 2 (I blood group) (nLc6Cer), EC 2.4.1.150
   nLc6Cer + UDP-N-acetylglucosamine => G00077 + H+ + UDP  (cytosol)
   Genes: GCNT2
   KEGG R06189; MetaNetX MNXR110056

49. G00077 to iso-nLc8Cer conversion, EC 2.4.1.-
   G00077 + UDP-galactose => H+ + iso-nLc8Cer + UDP  (cytosol)
   KEGG R06021; MetaNetX MNXR109988

50. ST3 beta-galactoside alpha-2,3-sialyltransferase (CMP-N-acetylneuraminate), EC 2.4.3.6
   CMP-N-acetylneuraminate + nLc6Cer => CMP + H+ + VI3NeuAc-nLc6Cer  (cytosol)
   Genes: ST3GAL6
   KEGG R06037; MetaNetX MNXR109998

51. UDP-alpha-D-galactose:sphingosine 1-beta-galactosyltransferase, EC 2.4.1.23
   sphingosine + UDP-galactose <=> H+ + psychosine + UDP  (cytosol)
   Rhea 19485; KEGG R01928; MetaNetX MNXR197830

Genes: B3GNT5, B3GALT2, B3GALT1, B3GALT5, ST3GAL4, ST3GAL3, FUT5, FUT6, FUT3, FUT1, FUT2, GBGT1, ABO, B4GALT1, B4GALT2, B4GALT4, B4GALT3, ST3GAL6, ST8SIA1, FUT9, FUT7, FUT4, B3GNT2, B3GNT4, B3GNT3, B4GAT1, GCNT2

Subsystem: Glycosphingolipid biosynthesis-lacto and neolacto series